One subsystem of Path2Models BMID000000140222, a genome-scale metabolic model of Escherichia coli str. K-12 substr. MG1655: 25 reactions and 12 genes.
The model assigns no subsystems; reactions are grouped by the KEGG pathway of their KEGG reaction, so a group may be only a fragment of its pathway. Arrows are two-way because the pipeline did not curate directions.

reaction | equation | compartment | EC | gene rule | PMID
butanoyl-CoA:acetyl-CoA C-butanoyltransferase | CoA + 3-oxohexanoyl-CoA ⇌ acetyl-CoA(4-) + butanoyl-CoA | intracellular | 2.3.1.155, 2.3.1.16, 2.3.1.9 | atoB or yqeF or fadI or fadA | -
Hexanoyl-CoA:acetyl-CoA C-acyltransferase | CoA + 3-oxooctanoyl-CoA ⇌ acetyl-CoA(4-) + hexanoyl-CoA | intracellular | 2.3.1.155, 2.3.1.16, 2.3.1.9 | fadI or fadA | -
Octanoyl-CoA:acetyl-CoA C-acyltransferase | CoA + 3-oxodecanoyl-CoA ⇌ acetyl-CoA(4-) + octanoyl-CoA(4-) | intracellular | 2.3.1.155, 2.3.1.16, 2.3.1.9 | fadI or fadA | -
Decanoyl-CoA:acetyl-CoA C-acyltransferase | CoA + 3-oxolauroyl-CoA ⇌ acetyl-CoA(4-) + decanoyl-CoA | intracellular | 2.3.1.155, 2.3.1.16, 2.3.1.9 | fadI or fadA | -
Lauroyl-CoA:acetyl-CoA C-acyltransferase | CoA + 3-oxotetradecanoyl-CoA ⇌ acetyl-CoA(4-) + lauroyl-CoA(4-) | intracellular | 2.3.1.155, 2.3.1.16, 2.3.1.9 | fadI or fadA | -
myristoyl-CoA:acetylCoA C-myristoyltransferase | CoA + 3-oxopalmitoyl-CoA(4-) ⇌ acetyl-CoA(4-) + myristoyl-CoA(4-) | intracellular | 2.3.1.155, 2.3.1.16, 2.3.1.9 | fadI or fadA | -
trans-Tetradec-2-enoyl-CoA reductase | H(+) + NADPH + trans-tetradec-2-enoyl-CoA ⇌ myristoyl-CoA(4-) + NADP(+) | intracellular | 1.3.1.38, 1.3.1.8 | fadE | -
hexadecanoyl-CoA:NADP+ trans-2-oxidoreductase | H(+) + (E)-hexadec-2-enoyl-CoA + NADPH ⇌ NADP(+) + palmitoyl-CoA | intracellular | 1.3.1.38, 1.3.1.8 | fadE | -
trans-Dodec-2-enoyl-CoA reductase | H(+) + NADPH + trans-dodec-2-enoyl-CoA(4-) ⇌ lauroyl-CoA(4-) + NADP(+) | intracellular | 1.3.1.38, 1.3.1.8 | fadE | -
trans-Dec-2-enoyl-CoA reductase | H(+) + trans-dec-2-enoyl-CoA + NADPH ⇌ decanoyl-CoA + NADP(+) | intracellular | 1.3.1.38, 1.3.1.8 | fadE | -
trans-Oct-2-enoyl-CoA reductase | H(+) + NADPH + trans-oct-2-enoyl-CoA ⇌ octanoyl-CoA(4-) + NADP(+) | intracellular | 1.3.1.38, 1.3.1.8 | fadE | -
trans-Hex-2-enoyl-CoA reductase | H(+) + NADPH + trans-hex-2-enoyl-CoA ⇌ NADP(+) + hexanoyl-CoA | intracellular | 1.3.1.38, 1.3.1.8 | fadE | -
Palmitoyl-CoA hydrolase | H2O + palmitoyl-CoA ⇌ H(+) + palmitate + CoA | intracellular | 3.1.2.2, 3.1.2.22 | yciA or tesB or tesA or fadD | -
(S)-hydroxyhexanoyl-CoA:NAD+ oxidoreductase | H(+) + NADH(2-) + 3-oxohexanoyl-CoA ⇌ (S)-3-hydroxyhexanoyl-CoA + NAD(+) | intracellular | 1.1.1.211, 1.1.1.35 | fadJ or fadB | -
(S)-Hydroxyhexanoyl-CoA hydro-lyase | H2O + trans-hex-2-enoyl-CoA ⇌ (S)-3-hydroxyhexanoyl-CoA | intracellular | 4.2.1.-, 4.2.1.17, 4.2.1.74 | paaF or fadJ or fadB | -
(S)-hydroxyoctanoyl-CoA:NAD+ oxidoreductase | H(+) + NADH(2-) + 3-oxooctanoyl-CoA ⇌ (S)-3-hydroxyoctanoyl-CoA + NAD(+) | intracellular | 1.1.1.211, 1.1.1.35 | fadJ or fadB | -
(S)-Hydroxyoctanoyl-CoA hydro-lyase | H2O + trans-oct-2-enoyl-CoA ⇌ (S)-3-hydroxyoctanoyl-CoA | intracellular | 4.2.1.17, 4.2.1.74 | paaF or fadJ or fadB | -
(S)-hydroxydecanoyl-CoA:NAD+ oxidoreductase | H(+) + NADH(2-) + 3-oxodecanoyl-CoA ⇌ (S)-3-hydroxydecanoyl-CoA + NAD(+) | intracellular | 1.1.1.211, 1.1.1.35 | fadJ or fadB | -
(S)-Hydroxydecanoyl-CoA hydro-lyase | H2O + trans-dec-2-enoyl-CoA ⇌ (S)-3-hydroxydecanoyl-CoA | intracellular | 4.2.1.17, 4.2.1.74 | paaF or fadJ or fadB | -
(S)-3-hydroxydodecanoyl-CoA:NAD+ oxidoreductase | H(+) + NADH(2-) + 3-oxolauroyl-CoA ⇌ (S)-3-hydroxylauroyl-CoA + NAD(+) | intracellular | 1.1.1.211, 1.1.1.35 | fadJ or fadB | -
(S)-3-Hydroxydodecanoyl-CoA hydro-lyase | H2O + trans-dodec-2-enoyl-CoA(4-) ⇌ (S)-3-hydroxylauroyl-CoA | intracellular | 4.2.1.17, 4.2.1.74 | paaF or fadJ or fadB | -
(S)-3-Hydroxytetradecanoyl-CoA:NAD+ oxidoreductase | H(+) + NADH(2-) + 3-oxotetradecanoyl-CoA ⇌ (S)-3-hydroxytetradecanoyl-CoA + NAD(+) | intracellular | 1.1.1.211, 1.1.1.35 | fadJ or fadB | -
(S)-3-Hydroxytetradecanoyl-CoA hydro-lyase | H2O + trans-tetradec-2-enoyl-CoA ⇌ (S)-3-hydroxytetradecanoyl-CoA | intracellular | 4.2.1.17, 4.2.1.74 | paaF or fadJ or fadB | -
(S)-3-Hydroxyhexadecanoyl-CoA:NAD+ oxidoreductase | H(+) + NADH(2-) + 3-oxopalmitoyl-CoA(4-) ⇌ NAD(+) + (S)-3-hydroxypalmitoyl-CoA | intracellular | 1.1.1.211, 1.1.1.35 | fadJ or fadB | -
(S)-3-Hydroxyhexadecanoyl-CoA hydro-lyase | H2O + (E)-hexadec-2-enoyl-CoA ⇌ (S)-3-hydroxypalmitoyl-CoA | intracellular | 4.2.1.17, 4.2.1.74 | paaF or fadJ or fadB | -

Genes: atoB, yqeF, fadI, fadA, fadJ, fadB, paaF, yciA, tesB, tesA, fadD, fadE

Subsystem: Fatty acid elongation